blankName (SysBioChalmers/Yarrowia_Multifactor): Nicotinate and nicotinamide metabolism
Organism: Yarrowia lipolytica CLIB122
28 reactions and 15 genes.

1. NAD kinase
   NAD + ATP + 0.033224 prot_Q6C4T0 => H+_p+1 + ADP + NADP(+)  (cytoplasm)
   Genes: YALI0E23991g

2. NAPRtase
   H+_p+1 + PRPP + nicotinate + 48.3077 prot_Q6CG74 => diphosphate + nicotinate D-ribonucleotide  (cytoplasm)
   Genes: YALI0B00220g

3. nicotinate-nucleotide adenylyltransferase
   H+_p+1 + ATP + nicotinate D-ribonucleotide + 0.274608 prot_Q6C4M1 => diphosphate + deamido-NAD(+)  (cytoplasm)
   Genes: YALI0E25652g

4. NAD synthase
   L-glutamine + ATP + H2O + deamido-NAD(+) + 3.43316 prot_Q6CGE0 => H+_p+1 + NAD + diphosphate + L-glutamate + AMP  (cytoplasm)
   Genes: YALI0A20108g

5. nicotinamide-nucleotide adenylyltransferase
   H+_p+1 + ATP + NMN + 0.274608 prot_Q6C4M1 => NAD + diphosphate  (cytoplasm)
   Genes: YALI0E25652g

6. nicotinate-nucleotide diphosphorylase (carboxylating)
   2 H+_p+1 + PRPP + quinolinate + 110.641 prot_Q6C6R1 => diphosphate + CO2 + nicotinate D-ribonucleotide  (cytoplasm)
   Genes: YALI0E07073g

7. nucleotidase (nicotinate D-ribonucleotide)
   H2O + nicotinate D-ribonucleotide + 1.65419 prot_Q6CHJ3 => nicotinate D-ribonucleoside + phosphate  (cytoplasm)
   Genes: YALI0A08217g

8. purine-nucleoside phosphorylase (nicotinate)
   nicotinate D-ribonucleoside + phosphate + 0.826397 prot_standard => H+_p+1 + nicotinate + alpha-D-ribose 1-phosphate  (cytoplasm)

9. purine-nucleoside phosphorylase (nicotinate) (reversible)
   H+_p+1 + nicotinate + alpha-D-ribose 1-phosphate + 0.826397 prot_standard => nicotinate D-ribonucleoside + phosphate  (cytoplasm)

10. nicotinate riboside kinase
   ATP + nicotinate D-ribonucleoside + 0.0136684 prot_Q6CHJ3 => H+_p+1 + ADP + nicotinate D-ribonucleotide  (cytoplasm)
   Genes: YALI0A08217g

11. nucleotidase (nicotinate D-ribonucleotide)
   H2O + nicotinate D-ribonucleotide + 0.824712 prot_Q6CBD2 => nicotinate D-ribonucleoside + phosphate  (cytoplasm)
   Genes: YALI0C19866g

12. nicotinate riboside kinase
   ATP + nicotinate D-ribonucleoside + 0.0138236 prot_Q6CBD2 => H+_p+1 + ADP + nicotinate D-ribonucleotide  (cytoplasm)
   Genes: YALI0C19866g

13. NAD kinase
   NAD + ATP + 0.0515372 prot_Q6C4C6 => H+_p+1 + ADP + NADP(+)  (cytoplasm)
   Genes: YALI0E27874g

14. NAD kinase
   NAD [mitochondrion] + ATP [mitochondrion] + 0.033224 prot_Q6C4T0 [cytoplasm] => NADP(+) [mitochondrion] + ADP [mitochondrion] + H+_p+1 [mitochondrion]
   Genes: YALI0E23991g

15. NAPRtase
   H+_p+1 [mitochondrion] + nicotinate [mitochondrion] + PRPP [mitochondrion] + 48.3077 prot_Q6CG74 [cytoplasm] => diphosphate [mitochondrion] + nicotinic acid D-ribonucleotide [mitochondrion]
   Genes: YALI0B00220g

16. nicotinate-nucleotide diphosphorylase (carboxylating)
   2 H+_p+1 [mitochondrion] + PRPP [mitochondrion] + quinolinate [mitochondrion] + 110.641 prot_Q6C6R1 [cytoplasm] => diphosphate [mitochondrion] + CO2 [mitochondrion] + nicotinic acid D-ribonucleotide [mitochondrion]
   Genes: YALI0E07073g

17. NAD kinase
   NAD [mitochondrion] + ATP [mitochondrion] + 0.0515372 prot_Q6C4C6 [cytoplasm] => NADP(+) [mitochondrion] + ADP [mitochondrion] + H+_p+1 [mitochondrion]
   Genes: YALI0E27874g

18. NAD kinase
   NAD [mitochondrion] + ATP [mitochondrion] + 14.4011 prot_Q6C5H7 [cytoplasm] => NADP(+) [mitochondrion] + ADP [mitochondrion] + H+_p+1 [mitochondrion]
   Genes: YALI0E17963g

19. NADH kinase
   NADH + ATP + 0.033224 prot_Q6C4T0 => H+_p+1 + ADP + NADPH  (cytoplasm)
   Genes: YALI0E23991g

20. NADH kinase
   NADH + ATP + 0.0515372 prot_Q6C4C6 => H+_p+1 + ADP + NADPH  (cytoplasm)
   Genes: YALI0E27874g

21. NADH kinase mitochondrial
   NADH [mitochondrion] + ATP [mitochondrion] + 0.033224 prot_Q6C4T0 [cytoplasm] => NADPH [mitochondrion] + ADP [mitochondrion] + H+_p+1 [mitochondrion]
   Genes: YALI0E23991g

22. NADH kinase mitochondrial
   NADH [mitochondrion] + ATP [mitochondrion] + 0.0515372 prot_Q6C4C6 [cytoplasm] => NADPH [mitochondrion] + ADP [mitochondrion] + H+_p+1 [mitochondrion]
   Genes: YALI0E27874g

23. NADH kinase mitochondrial
   NADH [mitochondrion] + ATP [mitochondrion] + 0.751363 prot_Q6C5H7 [cytoplasm] => NADPH [mitochondrion] + ADP [mitochondrion] + H+_p+1 [mitochondrion]
   Genes: YALI0E17963g

24. nicotinamidase
   H2O + nicotinamide + 1.62288 prot_Q6CG92 => ammonium + nicotinate  (cytoplasm)
   Genes: YALI0A21153g

25. nicotinamide N-methyltransferase
   S-adenosyl-L-methionine + nicotinamide + 12.4884 prot_Q6CHE9 => S-adenosyl-L-homocysteine + 1-methylnicotinamide  (cytoplasm)
   Genes: YALI0A09636g

26. purine-nucleoside phosphorylase
   phosphate + nicotinamide ribose + 0.0779856 prot_Q6BZX6 + 0.0876981 prot_Q6C307 + 0.0839544 prot_Q6CES3 => H+_p+1 + nicotinamide + alpha-D-ribose 1-phosphate  (cytoplasm)
   Genes: YALI0F03597g and YALI0F30129g and YALI0B13420g

27. ribosylnicotinamide kinase
   ATP + nicotinamide ribose + 3.63731 prot_Q6CEL5 => H+_p+1 + ADP + NMN  (cytoplasm)
   Genes: YALI0B14729g

28. nucleotidase (NMN)
   H2O + NMN + 1.59111 prot_Q6BZX6 => phosphate + nicotinamide ribose  (cytoplasm)
   Genes: YALI0F30129g

Genes: YALI0E23991g, YALI0E27874g, YALI0E17963g, YALI0A20108g, YALI0B00220g, YALI0A21153g, YALI0A09636g, YALI0E25652g, YALI0E07073g, YALI0F03597g, YALI0F30129g, YALI0B13420g, YALI0B14729g, YALI0A08217g, YALI0C19866g